Pentose phosphate pathway in an organism or community that the file does not name
Subsystem of acAMD-5 (celawson87/reverseEcology), a genome-scale metabolic model of an organism or community that the file does not name. It holds 8 reactions and 7 genes.
The model file names no subsystems; reactions are grouped by the subsystem or pathway that their identifiers have in BiGG, VMH, KEGG or MetaCyc, so a group may be only a fragment of its pathway.

reaction | equation | compartment | EC | gene rule | PMID
rxn00772_c: ATP:D-ribose 5-phosphotransferase | ATP + D-Ribose ⇌ ADP + ribose-5-phosphate | cytosol | 2.7.1.15 | acAMD-5_CDS_160 | -
rxn01200_c: Sedoheptulose-7-phosphate:D-glyceraldehyde-3-phosphate | Glyceraldehyde3-phosphate + Sedoheptulose7-phosphate ⇌ ribose-5-phosphate + D-Xylulose5-phosphate | cytosol | 2.2.1.1 | acAMD-5_CDS_1082 | -
rxn00770_c: ATP:D-ribose-5-phosphate pyrophosphotransferase | ATP + ribose-5-phosphate ⇌ AMP + PRPP | cytosol | 2.7.6.1 | acAMD-5_CDS_607 | -
rxn00777_c: D-Ribose-5-phosphate ketol-isomerase | ribose-5-phosphate ⇌ D-Ribulose5-phosphate | cytosol | 5.3.1.6 | acAMD-5_CDS_1162 | -
rxn01116_c: D-Ribulose-5-phosphate 3-epimerase | D-Ribulose5-phosphate ⇌ D-Xylulose5-phosphate | cytosol | 5.1.3.1 | acAMD-5_CDS_285 | -
rxn01987_c: Deoxyribokinase | ADP + deoxyribose-5-phosphate ⇌ ATP + Thyminose | cytosol | 2.7.1.15 | acAMD-5_CDS_160 | -
rxn00784_c: 2-Deoxy-D-ribose-5-phosphate acetaldehyde-lyase | deoxyribose-5-phosphate ⇌ Acetaldehyde + Glyceraldehyde3-phosphate | cytosol | 4.1.2.4 | acAMD-5_CDS_453 | -
rxn01333_c: Sedoheptulose-7-phosphate:D-glyceraldehyde-3-phosphate | Glyceraldehyde3-phosphate + Sedoheptulose7-phosphate ⇌ D-fructose-6-phosphate + D-Erythrose4-phosphate | cytosol | 2.2.1.2 | acAMD-5_CDS_753 | -

Genes: acAMD-5_CDS_1082, acAMD-5_CDS_753, acAMD-5_CDS_285, acAMD-5_CDS_160, acAMD-5_CDS_607, acAMD-5_CDS_1162, acAMD-5_CDS_453